One subsystem of ViNE (diCenzo-GC/ViNE_Reconstruction), a genome-scale metabolic model of an organism or community that the file does not name: 3 reactions and 5 genes.

1. hydroxymethylglutaryl-CoA lyase
   Leave_3-HYDROXY-3-METHYL-GLUTARYL-COA[C] → Leave_ACETYL-COA[C] + Leave_3-KETOBUTYRATE[C]  (C)
   Genes: Leave_MtrunA17Chr3g0093871 or Leave_MtrunA17Chr7g0255931

2. hydroxymethylglutaryl-CoA lyase
   Root_3-HYDROXY-3-METHYL-GLUTARYL-COA[C] → Root_ACETYL-COA[C] + Root_3-KETOBUTYRATE[C]  (C)
   Genes: Root_MtrunA17Chr3g0093871 or Root_MtrunA17Chr7g0255931

3. hydroxymethylglutaryl-CoA lyase
   NoduleIId_3-HYDROXY-3-METHYL-GLUTARYL-COA[C] → NoduleIId_ACETYL-COA[C] + NoduleIId_3-KETOBUTYRATE[C]  (C)
   Genes: NoduleIId_MtrunA17Chr7g0255931

Subsystem: leucine degradation I